A KEGG organism pathway
Organism: Mycobacterium tuberculosis Haarlem (Prokaryotes > Bacteria > Actinomycetota > Mycobacterium)
The steps and any description are KEGG's general ones. This genome's genes are matched to them by orthology.

Reaction sequence 1
Step 1: Nitrate => Nitrite. Nitrite + Acceptor + H2O <=> Nitrate + Reduced acceptor (R00798, EC 1.7.99.-). Catalysed by nitrate reductase / nitrite oxidoreductase, alpha subunit: TBHG_01145, TBHG_01693; nitrate reductase / nitrite oxidoreductase, beta subunit: TBHG_01146; nitrate reductase gamma subunit: TBHG_01148. Alternatively: Nitrate + Hydroquinone <=> Nitrite + Quinone + H2O (R09497, EC 1.7.5.1). Catalysed by nitrate reductase / nitrite oxidoreductase, alpha subunit: TBHG_01145, TBHG_01693; nitrate reductase / nitrite oxidoreductase, beta subunit: TBHG_01146; nitrate reductase gamma subunit: TBHG_01148.
Step 2: Nitrite => Ammonia. Ammonia + 3 NAD+ + 2 H2O <=> Nitrite + 3 NADH + 3 H+ (R00787, EC 1.7.1.15). Catalysed by nitrite reductase (NADH) large subunit: TBHG_00252; nitrite reductase (NADH) small subunit: TBHG_00253.

This pathway is Nitrogen cycle - Mycobacterium tuberculosis Haarlem.
KEGG pathway mtul01310
Class: Pathway map

Modules complete in this genome
Dissimilatory nitrate reduction, nitrate => ammonia (M00530)
